A KEGG organism pathway
Organism: Escherichia coli O157:H7 EC4115 (EHEC) (Prokaryotes > Bacteria > Enterobacteria > Escherichia)
Genes are placed on KEGG's reference pathway by orthology. The organism may not use every step.

[Reaction sequence 1]
1. beta-D-Glucose 6-phosphate => D-Glucono-1,5-lactone 6-phosphate. beta-D-Glucose 6-phosphate + NADP+ <=> D-Glucono-1,5-lactone 6-phosphate + NADPH + H+ (R02736, EC 1.1.1.363, 1.1.1.49). Catalysed by glucose-6-phosphate 1-dehydrogenase: zwf (ECH74115_2587). Alternatively: beta-D-Glucose 6-phosphate + NAD+ <=> D-Glucono-1,5-lactone 6-phosphate + NADH + H+ (R10907, EC 1.1.1.363). Catalysed by glucose-6-phosphate 1-dehydrogenase: zwf.
2. D-Glucono-1,5-lactone 6-phosphate => 6-Phospho-D-gluconate. D-Glucono-1,5-lactone 6-phosphate + H2O <=> 6-Phospho-D-gluconate (R02035, EC 3.1.1.31). Catalysed by 6-phosphogluconolactonase: pgl (ECH74115_0870).
3. 6-Phospho-D-gluconate => D-Ribulose 5-phosphate. 6-Phospho-D-gluconate + NADP+ <=> D-Ribulose 5-phosphate + CO2 + NADPH + H+ (R01528, EC 1.1.1.44). Catalysed by 6-phosphogluconate dehydrogenase: gnd (ECH74115_2962). Alternatively: 6-Phospho-D-gluconate + NAD+ <=> D-Ribulose 5-phosphate + CO2 + NADH + H+ (R10221, EC 1.1.1.343). Catalysed by 6-phosphogluconate dehydrogenase: gnd.
4. D-Ribulose 5-phosphate <=> D-Xylulose 5-phosphate (R01529, EC 5.1.3.1). Catalysed by ribulose-phosphate 3-epimerase: rpe (ECH74115_4690).
5. From the product of step 3: D-Ribulose 5-phosphate <=> D-Ribose 5-phosphate. D-Ribose 5-phosphate <=> D-Ribulose 5-phosphate (R01056, EC 5.3.1.6). Catalysed by ribose 5-phosphate isomerase A: rpiA (ECH74115_4210).
6. D-Ribose 5-phosphate + D-Xylulose 5-phosphate <=> Sedoheptulose 7-phosphate + D-Glyceraldehyde 3-phosphate. Sedoheptulose 7-phosphate + D-Glyceraldehyde 3-phosphate <=> D-Ribose 5-phosphate + D-Xylulose 5-phosphate (R01641, EC 2.2.1.1). Catalysed by transketolase: tktB (ECH74115_3686), tktA (ECH74115_4237).
7. Sedoheptulose 7-phosphate + D-Glyceraldehyde 3-phosphate <=> D-Erythrose 4-phosphate + D-Fructose 6-phosphate (R08575, EC 2.2.1.2). Catalysed by transaldolase: tal1 (ECH74115_3685), tal2 (ECH74115_0009).
8. D-Erythrose 4-phosphate + D-Xylulose 5-phosphate <=> D-Fructose 6-phosphate + D-Glyceraldehyde 3-phosphate. D-Fructose 6-phosphate + D-Glyceraldehyde 3-phosphate <=> D-Erythrose 4-phosphate + D-Xylulose 5-phosphate (R01067, EC 2.2.1.1). Catalysed by transketolase: tktB, tktA.
9. D-Fructose 6-phosphate <=> alpha-D-Glucose 6-phosphate. alpha-D-Glucose 6-phosphate <=> D-Fructose 6-phosphate (R13199, EC 5.3.1.9). Catalysed by glucose-6-phosphate isomerase: pgi (ECH74115_5504).
10. alpha-D-Glucose 6-phosphate <=> beta-D-Glucose 6-phosphate (R02739, EC 5.3.1.9). Catalysed by glucose-6-phosphate isomerase: pgi.

[Reaction sequence 2]
1. beta-D-Glucose 6-phosphate => D-Glucono-1,5-lactone 6-phosphate. Reaction R02736 (zwf), as in step 1 of reaction sequence 1.
2. D-Glucono-1,5-lactone 6-phosphate => 6-Phospho-D-gluconate. Reaction R02035 (pgl), as in step 2 of reaction sequence 1.
3. 6-Phospho-D-gluconate => 2-Dehydro-3-deoxy-6-phospho-D-gluconate. 6-Phospho-D-gluconate <=> 2-Dehydro-3-deoxy-6-phospho-D-gluconate + H2O (R02036, EC 4.2.1.12). Catalysed by phosphogluconate dehydratase: edd (ECH74115_2586).
4. 2-Dehydro-3-deoxy-6-phospho-D-gluconate <=> D-Glyceraldehyde 3-phosphate + Pyruvate (R05605, EC 4.1.2.14). Catalysed by 2-dehydro-3-deoxyphosphogluconate aldolase / (4S)-4-hydroxy-2-oxoglutarate aldolase: eda (ECH74115_2585).

[Reaction sequence 3 (genes listed for only part of it)]
1. D-Ribulose 5-phosphate + Formaldehyde <=> D-arabino-Hex-3-ulose 6-phosphate. Reaction R05338. No gene is listed for this step.
2. D-arabino-Hex-3-ulose 6-phosphate <=> D-Fructose 6-phosphate. Reaction R05339. No gene is listed for this step.
3. D-Fructose 6-phosphate => D-Fructose 1,6-bisphosphate. ATP + D-Fructose 6-phosphate <=> ADP + D-Fructose 1,6-bisphosphate (R00756, EC 2.7.1.11). Catalysed by 6-phosphofructokinase 1: pfkA (ECH74115_5370); 6-phosphofructokinase 2: pfkB (ECH74115_2441).
4. D-Fructose 1,6-bisphosphate <=> D-Glyceraldehyde 3-phosphate. D-Fructose 1,6-bisphosphate <=> Glycerone phosphate + D-Glyceraldehyde 3-phosphate (R01068, EC 4.1.2.13). Catalysed by fructose-bisphosphate aldolase, class II: ECH74115_5597, fbaA (ECH74115_4222); fructose-bisphosphate aldolase, class I: fbaB (ECH74115_3076).

[Further reactions]
- D-Ribose 5-phosphate <=> 5-Phospho-alpha-D-ribose 1-diphosphate. ATP + D-Ribose 5-phosphate <=> AMP + 5-Phospho-alpha-D-ribose 1-diphosphate (R01049, EC 2.7.6.1). Catalysed by ribose-phosphate pyrophosphokinase: prs (ECH74115_1688).
- 2-Dehydro-3-deoxy-D-gluconate => 2-Dehydro-3-deoxy-6-phospho-D-gluconate. ATP + 2-Dehydro-3-deoxy-D-gluconate <=> ADP + 2-Dehydro-3-deoxy-6-phospho-D-gluconate (R01541, EC 2.7.1.45). Catalysed by 2-dehydro-3-deoxygluconokinase: kdgK (ECH74115_4890).
- D-Fructose 1,6-bisphosphate => D-Fructose 6-phosphate. D-Fructose 1,6-bisphosphate + H2O <=> D-Fructose 6-phosphate + Orthophosphate (R00762, EC 3.1.3.11). Catalysed by fructose-1,6-bisphosphatase II: glpX1 (ECH74115_5380), glpX2 (ECH74115_4232); fructose-1,6-bisphosphatase I: fbp (ECH74115_5751).
- alpha-D-Glucose 6-phosphate <=> beta-D-Fructose 6-phosphate (R02740, EC 5.3.1.9). Catalysed by glucose-6-phosphate isomerase: pgi.
- D-Gluconic acid => 6-Phospho-D-gluconate. ATP + D-Gluconic acid <=> ADP + 6-Phospho-D-gluconate (R01737, EC 2.7.1.12). Catalysed by gluconokinase: gntK (ECH74115_4753).
- D-Gluconic acid <=> 2-Keto-D-gluconic acid. D-Gluconic acid + NADP+ <=> 2-Keto-D-gluconic acid + NADPH + H+ (R01739, EC 1.1.1.215). Catalysed by glyoxylate/hydroxypyruvate/2-ketogluconate reductase: tkrA (ECH74115_4929).
- D-Ribose <=> D-Ribose 5-phosphate. ATP + D-Ribose <=> ADP + D-Ribose 5-phosphate (R01051, EC 2.7.1.15). Catalysed by ribokinase: rbsK (ECH74115_5188).
- alpha-D-Ribose 1-phosphate <=> D-Ribose 5-phosphate (R01057, EC 5.4.2.2, 5.4.2.7). Catalysed by phosphoglucomutase: pgm (ECH74115_0783); phosphopentomutase: deoB (ECH74115_5898).
- 2-Deoxy-D-ribose 1-phosphate <=> 2-Deoxy-D-ribose 5-phosphate (R02749, EC 5.4.2.7). Catalysed by phosphopentomutase: deoB.
- 2-Deoxy-D-ribose 5-phosphate <=> D-Glyceraldehyde 3-phosphate. 2-Deoxy-D-ribose 5-phosphate <=> D-Glyceraldehyde 3-phosphate + Acetaldehyde (R01066, EC 4.1.2.4). Catalysed by deoxyribose-phosphate aldolase: deoC (ECH74115_5896).
- Deoxyribose <=> 2-Deoxy-D-ribose 5-phosphate. 2-Deoxy-D-ribose 5-phosphate + ADP <=> Deoxyribose + ATP (R02750, EC 2.7.1.15). Catalysed by ribokinase: rbsK.
- D-Glucose => D-Glucono-1,5-lactone. D-Glucose + Ubiquinone <=> D-Glucono-1,5-lactone + Ubiquinol (R06620, EC 1.1.5.2). Catalysed by quinoprotein glucose dehydrogenase: gcd (ECH74115_0132).
- D-Ribose 1,5-bisphosphate => 5-Phospho-alpha-D-ribose 1-diphosphate. D-Ribose 1,5-bisphosphate + ATP <=> 5-Phospho-alpha-D-ribose 1-diphosphate + ADP (R06836, EC 2.7.4.23). Catalysed by ribose 1,5-bisphosphokinase: phnN (ECH74115_5607).

[Compounds on the reference map, across all species]
Pyruvate; D-Glucose; D-Fructose 6-phosphate; D-Ribose 5-phosphate; D-Glyceraldehyde 3-phosphate; 5-Phospho-alpha-D-ribose 1-diphosphate; D-Ribose; 3-Phospho-D-glycerate; D-Glucono-1,5-lactone; D-Ribulose 5-phosphate; 2-Dehydro-3-deoxy-D-gluconate; beta-D-Glucose; D-Xylulose 5-phosphate; D-Gluconic acid; D-Glycerate; D-Erythrose 4-phosphate; 6-Phospho-D-gluconate; D-Fructose 1,6-bisphosphate; D-Glyceraldehyde; alpha-D-Ribose 1-phosphate; 2-Phospho-D-glycerate; alpha-D-Glucose 6-phosphate; 2-Deoxy-D-ribose 1-phosphate; 2-Deoxy-D-ribose 5-phosphate; D-Ribose 1,5-bisphosphate; beta-D-Glucose 6-phosphate; D-Ribulose 1,5-bisphosphate; 6-Phospho-2-dehydro-D-gluconate; D-Glucono-1,5-lactone 6-phosphate; Deoxyribose; Sedoheptulose; 2-Amino-2-deoxy-D-gluconate; 2-Dehydro-3-deoxy-6-phospho-D-gluconate; Sedoheptulose 7-phosphate; D-arabino-Hex-3-ulose 6-phosphate; 2-Keto-D-gluconic acid; D-Glucosaminate-6-phosphate

Name of this pathway: Pentose phosphate pathway - Escherichia coli O157:H7 EC4115 (EHEC)
KEGG pathway ecf00030
Class: Metabolism > Carbohydrate metabolism

The pentose phosphate pathway is a process of glucose turnover that produces NADPH as reducing equivalents and pentoses as essential parts of nucleotides. There are two different phases in the pathway. One is irreversible oxidative phase in which glucose-6P is converted to ribulose-5P by oxidative decarboxylation, and NADPH is generated. The other is reversible non-oxidative phase in which phosphorylated sugars are interconverted to generate xylulose-5P, ribulose-5P, and ribose-5P. Phosphoribosyl pyrophosphate (PRPP) formed from ribose-5P is an activated compound used in the biosynthesis of histidine and purine/pyrimidine nucleotides. This pathway map also shows the Entner-Doudoroff pathway where 6-P-gluconate is dehydrated and then cleaved into pyruvate and glyceraldehyde-3P.

[Modules complete in this genome]
- Glucuronate degradation, glucuronate => pyruvate + glyceraldehyde-3P (M00061)
- Pentose phosphate pathway (Pentose phosphate cycle) (M00004)
- PRPP biosynthesis, ribose-5P => PRPP (M00005)
- Pentose phosphate pathway, oxidative phase, glucose-6P => ribulose-5P (M00006)
- Pentose phosphate pathway, non-oxidative phase, fructose-6P => ribose-5P (M00007)
- Entner-Doudoroff pathway, glucose-6P => glyceraldehyde-3P + pyruvate (M00008)
- Galacturonate degradation, bacteria, galacturonate => pyruvate + glyceraldehyde-3P (M00631)

[Related pathways]
- Glycolysis / Gluconeogenesis; Pentose and glucuronate interconversions; Galactose metabolism; Purine metabolism; Pyrimidine metabolism; Histidine metabolism; Glyoxylate and dicarboxylate metabolism; Vitamin B6 metabolism
